One subsystem of AGORA 1.03 Lachnospira multipara ATCC 19207, a genome-scale metabolic model of Lachnospira multipara ATCC 19207: 7 reactions and 9 genes.

1. Alanine Racemase, EC 5.1.1.1
   L-alanine ⇌ D-alanine  (cytosol)
   Genes: g.209041.CDS.1242

2. D-alanine--D-alanine ligase (EC 6.3.2.4)
   2 D-alanine + ATP → ADP + D-Alanyl-D-alanine + H+ + phosphate  (cytosol)
   Genes: unknown gene

3. Argininosuccinate Lyase, EC 4.3.2.1
   N(omega)-(L-Arginino)succinate ⇌ L-argininium(1+) + Fumarate  (cytosol)
   Genes: g.209041.CDS.325

4. argininosuccinate synthase, reversible
   L-aspartate(1-) + ATP + L-citrulline ⇌ AMP + N(omega)-(L-Arginino)succinate + H+ + Diphosphate  (cytosol)
   Genes: g.209041.CDS.1592

5. Asparagine Synthase (Glutamine-Hydrolysing), EC 6.3.5.4
   L-aspartate(1-) + ATP + L-glutamine + H2O → AMP + L-asparagine + L-glutamate(1-) + H+ + Diphosphate  (cytosol)
   Genes: g.209041.CDS.492

6. L-Asparagine Amidohydrolase / Cyanoamino Acid Metabolism / Nitrogen Metabolism Ec:3.5.1.1 Ec:3.5.1.38
   L-asparagine + H2O → L-aspartate(1-) + Ammonium  (cytosol)
   Genes: g.209041.CDS.1792

7. Aspartate Transaminase, EC 2.6.1.1
   2-Oxoglutarate + L-aspartate(1-) ⇌ L-glutamate(1-) + Oxaloacetate  (cytosol)
   Genes: g.209041.CDS.643 or g.209041.CDS.917 or g.209041.CDS.1852 or g.209041.CDS.1014

Genes: g.209041.CDS.1242, g.209041.CDS.325, g.209041.CDS.1592, g.209041.CDS.492, g.209041.CDS.643, g.209041.CDS.917, g.209041.CDS.1852, g.209041.CDS.1014, g.209041.CDS.1792

Subsystem: Alanine and aspartate metabolism